Pentose and glucuronate interconversions in Escherichia albertii TW11588
Subsystem of AGORA2 Escherichia albertii TW11588, a genome-scale metabolic model of Escherichia albertii TW11588, version 2.01. It holds 17 reactions and 16 genes.

1. arabinose-5-phosphate isomerase, EC 5.3.1.13
   D-ribulose 5-phosphate(2-) ⇌ D-Arabinose 5-phosphate  (cytosol)
   Genes: ESO_RS0119430 or ESO_RS0111745
   MetaNetX MNXR300

2. D-arabitol dehydrogenase, EC 1.1.1.11
   D-Arabitol + NAD+ ⇌ H+ + NADH + D-xylulose  (cytosol)
   Genes: ESO_RS0114190
   MetaNetX MNXR81453

3. xylose isomerase, EC 5.3.1.5
   aldehydo-D-xylose ⇌ D-xylulose  (cytosol)
   Genes: ESO_RS0103965
   MetaNetX MNXR93714

4. altronate hydrolase, EC 4.2.1.7
   D-Altronate → 2-Dehydro-3-deoxy-D-gluconate + H2O  (cytosol)
   Genes: ESO_RS0110855
   MetaNetX MNXR686

5. 2-dehydro-3-deoxygluconokinase, EC 2.7.1.178, 2.7.1.45
   2-Dehydro-3-deoxy-D-gluconate + ATP → 2-Dehydro-3-deoxy-D-gluconate 6-phosphate + ADP + H+  (cytosol)
   Genes: ESO_RS0105140

6. L-arabinose isomerase, EC 5.3.1.4
   L-arabinose ⇌ L-Ribulose  (cytosol)
   Genes: ESO_RS0106365
   MetaNetX MNXR5440

7. glucuronate isomerase (D-glucuronate), EC 5.3.1.12
   D-glucuronate ⇌ D-Fructuronate  (cytosol)
   Genes: ESO_RS0110850
   MetaNetX MNXR2849

8. Mannonate oxidoreductase, EC 1.1.1.57
   D-Mannonate + NAD+ ⇌ D-Fructuronate + H+ + NADH  (cytosol)
   Genes: ESO_RS0112605
   MetaNetX MNXR3421

9. glucuronate isomerase (D-galacturonate), EC 5.3.1.12
   D-Galacturonate ⇌ D-Tagaturonate  (cytosol)
   Genes: ESO_RS0110850
   MetaNetX MNXR84894

10. tagaturonate reductase, EC 1.1.1.58
   D-Altronate + NAD+ ⇌ H+ + NADH + D-Tagaturonate  (cytosol)
   Genes: ESO_RS0111510
   MetaNetX MNXR4977

11. 3-keto-L-gulonate 6-phosphate decarboxylase, EC 4.1.1.85
   3-keto-L-gulonate-6-phosphate + H+ → CO2 + L-Xylulose 5-phosphate  (cytosol)
   Genes: ESO_RS0119665
   MetaNetX MNXR3177

12. L-ribulose-5-phosphate 3-epimerase, EC 5.1.3.22, 5.-.-.-
   L-Ribulose 5-phosphate ⇌ L-Xylulose 5-phosphate  (cytosol)
   Genes: 754333.3.4388_38.peg
   MetaNetX MNXR5347

13. Lacaldehyde reductase (R-propane-1,2-diol forming), NADPH, EC 1.1.1.21
   H+ + (R)-lactaldehyde + NADPH ⇌ (R)-propane-1,2-diol + NADP+  (cytosol)
   Genes: ESO_RS0113755
   MetaNetX MNXR15079

14. L-ribulose-phosphate 4-epimerase, EC 5.1.3.4
   L-Ribulose 5-phosphate ⇌ D-xylulose 5-phosphate(2-)  (cytosol)
   Genes: ESO_RS0106370
   MetaNetX MNXR4588

15. Rhamnulokinase, EC 2.7.1.5
   ATP + L-xylulose ⇌ ADP + H+ + L-Xylulose 1-phosphate  (cytosol)
   Genes: ESO_RS0105195
   MetaNetX MNXR73818

16. 3-Dehydro-L-gulonate:NAD+ 2-oxidoreductase, EC 1.1.1.130
   3-dehydro-L-gulonate + NADP+ ⇌ (4R,5S)-4,5,6-trihydroxy-2,3-dioxohexanoate + H+ + NADPH  (cytosol)
   Genes: ESO_RS0103915
   MetaNetX MNXR5409

17. 2,3 dioxo-L-gulonate reductase, EC 1.1.1.-
   (4R,5S)-4,5,6-trihydroxy-2,3-dioxohexanoate + H+ + NADH → 3-dehydro-L-gulonate + NAD+  (cytosol)
   Genes: ESO_RS0103915
   MetaNetX MNXR1722

Genes: ESO_RS0103915, ESO_RS0119430, ESO_RS0111745, ESO_RS0114190, ESO_RS0110855, ESO_RS0106365, ESO_RS0105140, ESO_RS0110850, ESO_RS0119665, ESO_RS0113755, ESO_RS0112605, 754333.3.4388_38.peg, ESO_RS0106370, ESO_RS0105195, ESO_RS0111510, ESO_RS0103965